One subsystem of Microcystis_aeruginosa_PCC_7941_net_KBase_model (jackmeersman/ComputationalBiologyResearch), a genome-scale metabolic model of Microcystis aeruginosa PCC 7941: 10 reactions and 5 genes.
The model file names no subsystems; reactions are grouped by the subsystem or pathway that their identifiers have in BiGG, VMH, KEGG or MetaCyc, so a group may be only a fragment of its pathway.

- NADP + 5-Methyltetrahydrofolate ⇌ NADPH + H+ + 5-10-Methylenetetrahydrofolate in the cytosol_0. 5-methyltetrahydrofolate:NADP+ oxidoreductase (EC 1.5.1.20), encoded by kb|g.26112.CDS.3327.
- NADP + 5-10-Methylenetetrahydrofolate ⇌ NADPH + 5-10-Methenyltetrahydrofolate in the cytosol_0. 5,10-methylenetetrahydrofolate:NADP+ oxidoreductase (EC 1.5.1.5), encoded by (kb|g.26112.CDS.2302) and (kb|g.26112.CDS.2302).
- H2O + 5-10-Methenyltetrahydrofolate ⇌ H+ + 10-Formyltetrahydrofolate in the cytosol_0. 5,10-Methenyltetrahydrofolate 5-hydrolase(decyclizing) (EC 3.5.4.9), encoded by (kb|g.26112.CDS.2302) and (kb|g.26112.CDS.2302).
- 2 H+ + Tetrahydrofolate + N-Formyl-GAR ⇌ H2O + 5-10-Methenyltetrahydrofolate + GAR in the cytosol_0. rxn03005 (EC 2.1.2.2), encoded by kb|g.26112.CDS.4193.
- H2O + 5-10-Methenyltetrahydrofolate ⇌ H+ + 5-Formyltetrahydrofolate in the cytosol_0. S Aminomethyldihydrolipoylprotein 6S tetrahydrofolate aminomethyltransferase ammonia forming (EC 2.1.2.10), encoded by kb|g.26112.CDS.4193.
- L-Glutamate + 5-Formyltetrahydrofolate ⇌ H+ + Tetrahydrofolate + N-Formyl-L-glutamate in the cytosol_0. 5-Formyltetrahydrofolate:L-glutamate N-formiminotransferase (EC 2.1.2.5), encoded by kb|g.26112.CDS.3569.
- ATP + 5-Formyltetrahydrofolate → ADP + Phosphate + 5-10-Methenyltetrahydrofolate in the cytosol_0. 5-Formyltetrahydrofolate cyclo-ligase (ADP-forming) (EC 6.3.3.2), encoded by kb|g.26112.CDS.3865.
- NAD + 5-Methyltetrahydrofolate ⇌ NADH + H+ + 5-10-Methylenetetrahydrofolate in the cytosol_0. 5-methyltetrahydrofolate:NAD+ oxidoreductase (EC 1.5.1.20), encoded by kb|g.26112.CDS.3327.
- NADPH + H+ + Dihydrofolate → NADP + Tetrahydrofolate in the cytosol_0. 5,6,7,8-Tetrahydrofolate:NADP+ oxidoreductase (EC 1.5.1.3), encoded by unknown gene.
- 2 NADH + Folate + 2 H+ → 2 NAD + Tetrahydrofolate in the cytosol_0. 5,6,7,8-Tetrahydrofolate:NAD+ oxidoreductase (EC 1.5.1.3), encoded by unknown gene.

Genes: kb|g.26112.CDS.3327, kb|g.26112.CDS.2302, kb|g.26112.CDS.3569, kb|g.26112.CDS.3865, kb|g.26112.CDS.4193

Subsystem: One carbon pool by folate